Biosynthesis of amino acids - Mycoplasmopsis citelli
KEGG pathway mcit01230
Organism: Mycoplasmopsis citelli (Prokaryotes > Bacteria > Mycoplasmatota > Mycoplasmopsis)
Projected from a reference pathway through KEGG orthologs, so not all of it need apply to this organism.
Only part of this genome's gene assignments is listed here.
Class: Pathway map

This map presents a modular architecture of the biosynthesis pathways of twenty amino acids, which may be viewed as consisting of the core part and its extensions. The core part is the KEGG module for conversion of three-carbon compounds from glyceraldehyde-3P to pyruvate, together with the pathways around serine and glycine. This KEGG module is the most conserved one in the KEGG MODULE database and is found in almost all the completely sequenced genomes. The extensions are the pathways containing the reaction modules RM001, RM033, RM032, and RM002 for biosynthesis of branched-chain amino acids (left) and basic amino acids (bottom), and the pathways for biosynthesis of histidine and aromatic amino acids (top right). It is interesting to note that the so-called essential amino acids that cannot be synthesized in human and other organisms generally appear in these extensions. Furthermore, the bottom extension of basic amino acids appears to be most divergent containing multiple pathways for lysine biosynthesis and multiple gene sets for arginine biosynthesis.

Glycolysis, core module involving three-carbon compounds (module M00002, complete in this genome):
1) Glycerone phosphate <=> D-Glyceraldehyde 3-phosphate. D-Glyceraldehyde 3-phosphate <=> Glycerone phosphate (R01015, EC 5.3.1.1). Catalysed by triosephosphate isomerase (TIM): tpiA (NCTC10181_00466).
2) D-Glyceraldehyde 3-phosphate <=> 3-Phospho-D-glyceroyl phosphate. D-Glyceraldehyde 3-phosphate + Orthophosphate + NAD+ <=> 3-Phospho-D-glyceroyl phosphate + NADH + H+ (R01061, EC 1.2.1.12). Catalysed by glyceraldehyde 3-phosphate dehydrogenase (phosphorylating): gap (NCTC10181_00163).
3) 3-Phospho-D-glyceroyl phosphate <=> 3-Phospho-D-glycerate. ATP + 3-Phospho-D-glycerate <=> ADP + 3-Phospho-D-glyceroyl phosphate (R01512, EC 2.7.2.3). Catalysed by phosphoglycerate kinase: pgk (NCTC10181_00733).
4) 3-Phospho-D-glycerate <=> 2-Phospho-D-glycerate. 2-Phospho-D-glycerate <=> 3-Phospho-D-glycerate (R01518, EC 5.4.2.12). Catalysed by 2,3-bisphosphoglycerate-independent phosphoglycerate mutase: pgam (NCTC10181_00487).
5) 2-Phospho-D-glycerate <=> Phosphoenolpyruvate. 2-Phospho-D-glycerate <=> Phosphoenolpyruvate + H2O (R00658, EC 4.2.1.11). Catalysed by enolase 1/2/3: eno (NCTC10181_00834).
6) Phosphoenolpyruvate => Pyruvate. ATP + Pyruvate <=> ADP + Phosphoenolpyruvate (R00200, EC 2.7.1.40). Catalysed by pyruvate kinase: pyk (NCTC10181_00434).

Pentose phosphate pathway, non-oxidative phase, fructose-6P => ribose-5P (module M00007, partly present):
1) D-Fructose 6-phosphate + D-Glyceraldehyde 3-phosphate <=> D-Erythrose 4-phosphate + D-Xylulose 5-phosphate (R01067, EC 2.2.1.1). Catalysed by transketolase: tkt (NCTC10181_00540).
2) D-Erythrose 4-phosphate + D-Fructose 6-phosphate <=> Sedoheptulose 7-phosphate + D-Glyceraldehyde 3-phosphate. Reaction R08575.
3) Sedoheptulose 7-phosphate + D-Glyceraldehyde 3-phosphate <=> D-Ribose 5-phosphate + D-Xylulose 5-phosphate (R01641, EC 2.2.1.1). Catalysed by transketolase: tkt.
4) D-Xylulose 5-phosphate <=> D-Ribulose 5-phosphate. D-Ribulose 5-phosphate <=> D-Xylulose 5-phosphate (R01529, EC 5.1.3.1). Catalysed by ribulose-phosphate 3-epimerase: alsE_1 (NCTC10181_00533), alsE_2 (NCTC10181_00884).
5) D-Ribulose 5-phosphate <=> D-Ribose 5-phosphate. D-Ribose 5-phosphate <=> D-Ribulose 5-phosphate (R01056, EC 5.3.1.6). Catalysed by ribose 5-phosphate isomerase B: MCYN0787 (NCTC10181_00361).

Formaldehyde assimilation, ribulose monophosphate pathway (module M00345, partly present):
1) D-Ribulose 5-phosphate + Formaldehyde <=> D-arabino-Hex-3-ulose 6-phosphate. Reaction R05338.
2) D-arabino-Hex-3-ulose 6-phosphate <=> D-Fructose 6-phosphate. Reaction R05339.
3) D-Fructose 6-phosphate <=> D-Fructose 1,6-bisphosphate. ATP + D-Fructose 6-phosphate <=> ADP + D-Fructose 1,6-bisphosphate (R00756, EC 2.7.1.11). Catalysed by 6-phosphofructokinase 1: pfkA (NCTC10181_00255).
4) D-Fructose 1,6-bisphosphate <=> D-Glyceraldehyde 3-phosphate. D-Fructose 1,6-bisphosphate <=> Glycerone phosphate + D-Glyceraldehyde 3-phosphate (R01068, EC 4.1.2.13). Catalysed by fructose-bisphosphate aldolase, class II: fba (NCTC10181_00229).

Further reactions:
- L-Methionine => S-Adenosyl-L-methionine. Orthophosphate + Diphosphate + S-Adenosyl-L-methionine <=> ATP + L-Methionine + H2O (R00177, EC 2.5.1.6). Catalysed by S-adenosylmethionine synthetase: metK (NCTC10181_00332).
- D-Ribose 5-phosphate => 5-Phospho-alpha-D-ribose 1-diphosphate. ATP + D-Ribose 5-phosphate <=> AMP + 5-Phospho-alpha-D-ribose 1-diphosphate (R01049, EC 2.7.6.1). Catalysed by ribose-phosphate pyrophosphokinase: MCYN0105 (NCTC10181_00485).
- L-Aspartate => L-Asparagine. ATP + L-Aspartate + Ammonia <=> AMP + Diphosphate + L-Asparagine (R00483, EC 6.3.1.1). Catalysed by aspartate--ammonia ligase: asnA (NCTC10181_00727).
- Glycine <=> L-Serine. 5,10-Methylenetetrahydrofolate + Glycine + H2O <=> Tetrahydrofolate + L-Serine (R00945, EC 2.1.2.1). Catalysed by glycine hydroxymethyltransferase: MCYN0465 (NCTC10181_00749).

Modules complete in this genome:
- Glycolysis, core module involving three-carbon compounds (M00002)
- PRPP biosynthesis, ribose-5P => PRPP (M00005)
